Biotin metabolism in Peptococcaceae bacterium CEB3
Subsystem of 999898.0 (lanl/friendlyNets), a genome-scale metabolic model of Peptococcaceae bacterium CEB3. It holds 6 reactions and 1 gene.
The model file names no subsystems; reactions are grouped by the subsystem or pathway that their identifiers have in BiGG, VMH, KEGG or MetaCyc, so a group may be only a fragment of its pathway.

- BIOT + ATP → PPi + Biotinyl-5-AMP in the cytosol. Biotin:CoA ligase (AMP-forming) (EC 6.2.1.11, 6.3.4.10, 6.3.4.11), encoded by WP_047828621.1.
- Biotinyl-5-AMP + Apo-[carboxylase] ⇌ AMP + H+ + Holo-[carboxylase] in the cytosol. Biotinyl-5'-AMP:apo-[carboxylase] ligase (AMP-forming) (EC 6.3.4.10, 6.3.4.11, 6.3.4.15), encoded by WP_047828621.1.
- O-[S-(6-methoxycarbonylhexanoyl)pantetheine-4'-phosphoryl]-L-serine(1-) residue + H2O → 7-Hydroxy-7-oxoheptanoyl-[acyl-carrier protein] + Methanol in the cytosol. pimelyl-[acyl-carrier protein] methyl ester hydrolase (EC 3.1.1.85), no gene assigned.
- L-Alanine + H+ + 7-Hydroxy-7-oxoheptanoyl-[acyl-carrier protein] → CO2 + 8-Amino-7-oxononanoate + ACP in the cytosol. RXN-11484 (EC 2.3.1.47), no gene assigned.
- 8-Amino-7-oxononanoate + S-Adenosyl-L-methionine → 7-8-Diaminononanoate + S-Adenosyl-4-methylthio-2-oxobutanoate in the cytosol. S-Adenosyl-L-methionine:8-amino-7-oxononanoate aminotransferase (EC 2.6.1.62), no gene assigned.
- ATP + CO2 + 7-8-Diaminononanoate → Dethiobiotin + ADP + Phosphate + 3 H+ in the cytosol. 7,8-Diaminononanoate:carbon-dioxide cyclo-ligase (EC 6.3.3.3), no gene assigned.